Chloroalkane and chloroalkene degradation in Blautia obeum
Subsystem of 40520.94 (emmamglass/ProbioticsAndWomensHealth), a genome-scale metabolic model of Blautia obeum. It holds 5 reactions and 18 genes.
The model file names no subsystems; reactions are grouped by the subsystem or pathway that their identifiers have in BiGG, VMH, KEGG or MetaCyc, so a group may be only a fragment of its pathway.
The model names genes by KEGG entries, such as tsy:THSYN_08885. These are probably homologs, not this organism's own genes.

1. Reduced Ferredoxin:Acetylene Oxidoreductase (Atp-Hydrolysing) (rxn06926_c), EC 1.18.6.1
   Ethyne + H2O + ATP + H+ + Reducedferredoxin <-> Ethylene + ADP + Phosphate + Oxidizedferredoxin  (cytosol)
   Genes: tsy:THSYN_08885 or mdv:C5Q96_04625 or mig:Metig_1207 or hals:D7D81_06080 or metf:CFE53_03355 or dku:Desku_2205 or mig:Metig_1419 or cad:Curi_c21650 or puf:UFO1_2825 or rob:CK5_16530 or rob:CK5_16610 or taci:TDSAC_1033 or rto:RTO_03610

2. cis-3-Chloro-2-propene-1-ol:NAD+ oxidoreductase (rxn14089_c), EC 1.1.1.1
   cis-3-Chloro-2-propene-1-ol + NAD <-> cis-3-Chloroallyl aldehyde + NADH + H+  (cytosol)
   Genes: blab:EYS05_02125 or rob:CK5_15330 or rto:RTO_14110

3. rxn06890 (rxn06890_c), EC 1.2.1.3
   H2O + cis-3-Chloroallyl aldehyde -> cis-3-Chloroacrylic acid + 3 H+  (cytosol)
   Genes: rum:CK1_37570

4. Chloroacetaldehyde:NAD+ oxidoreductase (rxn03598_c), EC 1.2.1.-, 1.2.1.3
   2-Chloroethanal + H2O + NAD <-> Chloroacetic acid + NADH + 2 H+  (cytosol)
   Genes: rum:CK1_37570

5. Formaldehyde dehydrogenase (rxn33272_c), EC 1.2.1.46
   H2O + NAD + Formaldehyde <-> NADH + Formate + 2 H+  (cytosol)
   Genes: malk:MalAC0309_0109